Path2Models BMID000000141669: Propanoate metabolism
Organism: Geobacillus thermoglucosidasius (strain C56-YS93)
28 reactions and 40 genes.
The model assigns no subsystems; reactions are grouped by the KEGG pathway of their KEGG reaction, so a group may be only a fragment of its pathway. Arrows are two-way because the pipeline did not curate directions.

1. Acetyl-CoA:acetyl-CoA C-acetyltransferase (MNXR341_i), EC 2.3.1.16, 2.3.1.9
   CoA + acetoacetyl-CoA(4-) <-> 2 acetyl-CoA(4-)  (intracellular)
   Genes: Geoth_2345 or Geoth_3844

2. 3-Oxopropanoate:NAD+ oxidoreductase (decarboxylating, CoA-acetylating) (MNXR3607_i), EC 1.2.1.-, 1.2.1.18, 1.2.1.27
   CoA + 3-oxopropanoate + NAD(+) <-> NADH(2-) + CO(2) + acetyl-CoA(4-)  (intracellular)
   Genes: Geoth_2327 or Geoth_2506

3. 3-Oxopropanoate:NADP+ oxidoreductase (decarboxylating, CoA-acetylating) (MNXR5704_i), EC 1.2.1.-, 1.2.1.18
   CO(2) + acetyl-CoA(4-) + NADPH <-> CoA + 3-oxopropanoate + NADP(+)  (intracellular)
   Genes: Geoth_2327 or Geoth_2506 or MetaCyc_GHH3_2375_MONOMER or MetaCyc_GHH3_2554_MONOMER

4. beta-alanine:2-oxoglutarate aminotransferase (MNXR32735_i), EC 2.6.1.19, 2.6.1.55
   3-oxopropanoate + L-glutamate <-> beta-alanine zwitterion + 2-oxoglutarate  (intracellular)
   Genes: Geoth_2290 or Geoth_2292

5. L-Alanine:3-oxopropanoate aminotransferase (MNXR738_i), EC 2.6.1.18
   3-oxopropanoate + L-alanine zwitterion <-> beta-alanine zwitterion + pyruvate  (intracellular)
   Genes: Geoth_2290 or Geoth_2292

6. 3-oxopropanoate:NADP+ oxidoreductase (CoA-malonylating) (MNXR8994_i), EC 1.2.1.-, 1.2.1.18, 1.2.1.75
   H(+) + malonyl-CoA(5-) + NADPH <-> CoA + 3-oxopropanoate + NADP(+)  (intracellular)
   Genes: Geoth_2327 or Geoth_2506

7. 3-hydroxypropanoate:NAD+ oxidoreductase (MNXR161_i), EC 1.1.1.59
   H(+) + NADH(2-) + 3-oxopropanoate <-> NAD(+) + 3-hydroxypropanoate  (intracellular)

8. (S)-Methylmalonate semialdehyde:NAD+ oxidoreductase (CoA-propanoylating) (MNXR3609_i), EC 1.2.1.27
   CoA + NAD(+) + (S)-methylmalonate semialdehyde <-> NADH(2-) + CO(2) + propionyl-CoA(4-)  (intracellular)
   Genes: Geoth_2327 or Geoth_2506

9. propanal:NAD+ oxidoreductase (CoA-acylating) (MNXR3606_i), EC 1.2.1.10, 1.2.1.27
   H(+) + NADH(2-) + propionyl-CoA(4-) <-> CoA + NAD(+) + propanal  (intracellular)
   Genes: Geoth_1939

10. 3-Oxopropanoate:NAD+ oxidoreductase (decarboxylating, CoA-acetylating) (MNXR15324_i), EC 1.2.1.18
   H(+) + NADH(2-) + (R)-methylmalonyl-CoA(5-) <-> CoA + NAD(+) + (S)-methylmalonate semialdehyde  (intracellular)
   Genes: Geoth_2327 or Geoth_2506

11. 2-Hydroxybutyrate:NAD+ oxidoreductase (MNXR96_i), EC 1.1.1.27
   H(+) + NADH(2-) + 2-oxobutanoate <-> 2-hydroxybutyrate + NAD(+)  (intracellular)
   Genes: Geoth_3351

12. Propane-1,3-diol:NAD+ 1-oxidoreductase (MNXR15038_i), EC 1.1.1.1, 1.1.1.202
   H(+) + NADH(2-) + propanal <-> propan-1-ol + NAD(+)  (intracellular)

13. propane-1,2-diol hydro-lyase (MNXR7633_i), EC 4.2.1.28
   H2O + propanal <-> propane-1,2-diol  (intracellular)
   Genes: Geoth_1927 or Geoth_1928 or Geoth_1929

14. Propanoyl-CoA:carbon-dioxide ligase (ADP-forming) (MNXR4384_i), EC 6.4.1.3
   H(+) + (S)-methylmalonyl-CoA(5-) + ADP + phosphate <-> ATP + bicarbonate + propionyl-CoA(4-)  (intracellular)
   Genes: Geoth_1329

15. Acetyl-CoA:carbon-dioxide ligase (ADP-forming) (MNXR358_i), EC 6.4.1.2
   H(+) + malonyl-CoA(5-) + ADP + phosphate <-> acetyl-CoA(4-) + ATP + bicarbonate  (intracellular)
   Genes: Geoth_0895 or Geoth_0896 or Geoth_1278 or Geoth_1279 or Geoth_1782 or Geoth_1783

16. propanoyl-CoA:phosphate propanoyltransferase (MNXR4501_i), EC 2.3.1.8, 2.3.1.n10
   CoA + propanoyl phosphate <-> propionyl-CoA(4-) + phosphate  (intracellular)
   Genes: Geoth_1934 or Geoth_3862

17. propanoyl-CoA:formate C-propanoyltransferase (MNXR3938_i), EC 2.3.1.54
   formate + propionyl-CoA(4-) <-> CoA + 2-oxobutanoate  (intracellular)
   Genes: Geoth_3895

18. Propionyladenylate:CoA propionyltransferase (MNXR5630_i), EC 6.2.1.1, 6.2.1.17
   H(+) + AMP + propionyl-CoA(4-) <-> CoA + propanoyl-AMP(1-)  (intracellular)
   Genes: Geoth_0855 or Geoth_0866 or Geoth_0879 or Geoth_2349

19. ATP:propanoate adenylyltransferase (MNXR5887_i), EC 2.8.3.1, 6.2.1.1, 6.2.1.17
   H(+) + ATP + propionate <-> diphosphate(3-) + propanoyl-AMP(1-)  (intracellular)
   Genes: Geoth_0855 or Geoth_0866 or Geoth_0879 or Geoth_2349

20. Propanoyl-CoA:(acceptor) 2,3-oxidoreductase (MNXR59645_i), EC 1.3.8.7, 1.3.99.3
   Electron-transferring flavoprotein + propionyl-CoA(4-) <-> a reduced electron-transfer flavoprotein + acryloyl-CoA(4-)  (intracellular)
   Genes: Geoth_2891

21. 3-Hydroxypropionyl-CoA hydro-lyase (MNXR4458_i), EC 4.2.1.116, 4.2.1.17
   H2O + acryloyl-CoA(4-) <-> 3-hydroxypropanoyl-CoA(4-)  (intracellular)
   Genes: Geoth_1581

22. Propan-2-ol:NADP+ oxidoreductase (MNXR643_i), EC 1.1.1.2, 1.1.1.80
   H(+) + acetone + NADPH <-> propan-2-ol + NADP(+)  (intracellular)
   Genes: MetaCyc_GHH3_3286_MONOMER

23. glycerone-phosphate phosphate-lyase (methylglyoxal-forming) (MNXR3520_i), EC 4.2.3.3
   methylglyoxal + phosphate <-> glycerone phosphate  (intracellular)
   Genes: Geoth_1487 or MetaCyc_GHH3_1524_MONOMER

24. ATP:propanoate phosphotransferase (MNXR4375_i), EC 2.7.2.1, 2.7.2.15
   ATP + propionate <-> propanoyl phosphate + ADP  (intracellular)
   Genes: Geoth_0875 or MetaCyc_GHH3_910_MONOMER

25. Succinate:CoA ligase (ADP-forming) (MNXR4958_i), EC 6.2.1.4, 6.2.1.5
   ADP + phosphate + succinyl-CoA(5-) <-> CoA + succinate(2-) + ATP  (intracellular)
   Genes: Geoth_2713 or Geoth_2714

26. Succinate:CoA ligase (GDP-forming) (MNXR55927_i), EC 6.2.1.4
   H(+) + CoA + succinate(2-) + GTP <-> GDP(2-) + phosphate + succinyl-CoA(5-)  (intracellular)
   Genes: Geoth_2713 or Geoth_2714

27. (R)-Methylmalonyl-CoA CoA-carbonylmutase (MNXR3604_i), EC 5.4.99.2
   succinyl-CoA(5-) <-> (R)-methylmalonyl-CoA(5-)  (intracellular)
   Genes: Geoth_1318 or Geoth_1319 or Geoth_3839

28. Methylmalonyl-CoA epimerase (MNXR3601_i), EC 5.1.99.1
   (R)-methylmalonyl-CoA(5-) <-> (S)-methylmalonyl-CoA(5-)  (intracellular)
   Genes: Geoth_1328

Genes: Geoth_2713, Geoth_2714, Geoth_2345, Geoth_3844, Geoth_1318, Geoth_1319, Geoth_3839, Geoth_1328, Geoth_1329, Geoth_2327, Geoth_2506, Geoth_1581, MetaCyc_GHH3_2375_MONOMER, MetaCyc_GHH3_2554_MONOMER, Geoth_2290, Geoth_2292, Geoth_1927, Geoth_1928, Geoth_1929, Geoth_1939, Geoth_1487, MetaCyc_GHH3_1524_MONOMER, Geoth_0895, Geoth_0896, Geoth_1278, Geoth_1279, Geoth_1782, Geoth_1783, Geoth_1934, Geoth_3862, Geoth_3895, Geoth_0855, Geoth_0866, Geoth_0879, Geoth_2349, Geoth_0875, MetaCyc_GHH3_910_MONOMER, Geoth_2891, Geoth_3351, MetaCyc_GHH3_3286_MONOMER